Valine, leucine, and isoleucine metabolism in Escherichia coli O157 H7 str 1044
Subsystem of AGORA2 Escherichia coli O157 H7 str 1044, a genome-scale metabolic model of Escherichia coli O157 H7 str 1044, version 2.01. It holds 31 reactions and 35 genes.

reaction | equation | compartment | EC | gene rule | PMID
(R)-2,3-Dihydroxy-3-methylpentanoate:NADP+ oxidoreductase | (R)-2,3-Dihydroxy-3-methylpentanoate + NADP+ <-> (R)-3-Hydroxy-3-methyl-2-oxopentanoate + H+ + NADPH | cytosol | 1.1.1.86 | (ECOA_RS23510 or WP_001301798.1) or (WP_001301798.1 or ECOA_RS23510) | -
(S)-2-Aceto-2-hydroxybutanoate isomerase | (S)-2-Aceto-2-hydroxybutanoate <-> (R)-3-Hydroxy-3-methyl-2-oxopentanoate | cytosol | 1.1.1.86, 5.4.99.3 | (ECOA_RS23510 or WP_001301798.1) or (ECOA_RS23510 or WP_001301798.1) | -
acyl-CoA dehydrogenase (Isobutiryl-CoA) | 2 isobutyryl-CoA(4-) + O2 -> 2 2-Methylprop-2-enoyl-CoA + 2 H2O | cytosol | 1.3.8.1 | ECOA_RS03995 | -
(2S)-alpha-Leucine 2,3-aminomutase | L-leucine <-> (3R)-beta-Leucine | cytosol | - | ECOA_RS14425 | -
dihydroxy-acid dehydratase (2,3-dihydroxy-3-methylbutanoate) | (R)-2,3-Dihydroxy-3-methylbutanoate -> 3-methyl-2-oxobutanoate + H2O | cytosol | 4.2.1.9 | WP_001127409.1 or ECOA_RS23495 | -
3-methyl-2-oxobutanoate synthase | 3-Carboxy-3-hydroxy-4-methylpentanoate + CoA + H+ <-> 3-methyl-2-oxobutanoate + Acetyl-CoA + H2O | cytosol | 2.3.3.13, 4.1.3.12 | ECOA_RS18775 or WP_000082847.1 | -
Valine Transaminase | 2-Oxoglutarate + L-valine <-> 3-methyl-2-oxobutanoate + L-glutamate | cytosol | 2.6.1.42, 2.6.1.6 | ECOA_RS23490 | -
Valine-pyruvate aminotransferase, reversible | Pyruvate + L-valine <-> 3-methyl-2-oxobutanoate + L-alanine | cytosol | 2.6.1.66 | ECOA_RS01245 | -
Isoleucine Transaminase | 2-Oxoglutarate + L-isoleucine <-> 3-methyl-2-oxopentanoate + L-glutamate | cytosol | 2.6.1.42 | ECOA_RS23490 | -
2-oxoisovalerate dehydrogenase (acylating; 3-methyl-2-oxopentanoate) | 3-methyl-2-oxopentanoate + CoA + NAD+ -> 2-methylbutanoyl-CoA(4-) + CO2 + NADH | cytosol | 1.2.1.25 | - | -
(S)-2-methylbutanoyl-CoA:oxygen 2,3-oxidoreductase | 2 2-methylbutanoyl-CoA(4-) + O2 -> 2 2-methylcrotonoyl-CoA(4-) + 2 H2O | cytosol | 1.3.8.1 | ECOA_RS03995 | -
Leucine Transaminase | 2-Oxoglutarate + L-leucine <-> 4-methyl-2-oxopentanoate + L-glutamate | cytosol | 2.6.1.42, 2.6.1.6, 2.6.1.67 | ECOA_RS23490 | -
2-oxoisovalerate dehydrogenase (acylating; 4-methyl-2-oxopentaoate) | 4-methyl-2-oxopentanoate + CoA + NAD+ <-> CO2 + Isovaleryl-CoA + NADH | cytosol | 1.2.1.25 | - | -
Dihydroxy-acid dehydratase (2,3-dihydroxy-3-methylpentanoate) | (R)-2,3-Dihydroxy-3-methylpentanoate -> 3-methyl-2-oxopentanoate + H2O | cytosol | 4.2.1.9 | ECOA_RS23495 or WP_001127409.1 | -
3 hydroxyisobutyrate dehydrogenase | 3-hydroxy-2-methylpropanoate + NAD+ -> 2-methyl-3-oxopropanoate + H+ + NADH | cytosol | 1.1.1.31 | ECOA_RS0126160 or ECOA_RS23875 | -
(2R,3S)-3-methylmalate:NAD+ oxidoreductase | D-erythro-3-Methylmalate + NAD+ -> 2-Oxobutanoate + CO2 + NADH | cytosol | - | WP_000042351.1 or ECOA_RS18780 | -
(S)-2-Aceto-2-hydroxybutanoate pyruvate-lyase (carboxylating) | 2-Oxobutanoate + Hydroxy ethyl Thiamin diphosphate <-> (S)-2-Aceto-2-hydroxybutanoate + Thiamine diphosphate | cytosol | 2.2.1.6 | ((ECOA_RS18765 or ECOA_RS01920 or ECOA_RS23480) and (ECOA_RS18760 or ECOA_RS01915 or WP_001301948.1 or ECOA_RS23485)) or (WP_000168421.1 or WP_000751612.1) | -
pyruvatethiamin diphosphate acetaldehydetransferase | H+ + Pyruvate + Thiamine diphosphate -> CO2 + Hydroxy ethyl Thiamin diphosphate | cytosol | 2.2.1.6 | ((ECOA_RS18765 or ECOA_RS01920 or ECOA_RS23480) and (ECOA_RS01915 or ECOA_RS23485 or WP_001301948.1 or ECOA_RS18760)) or (WP_000003820.1 or ECOA_RS18595) or (WP_000751612.1 or WP_000168421.1) | -
2-Acetolactate pyruvate-lyase (carboxylating) | (S)-2-Acetolactate + Thiamine diphosphate <-> Hydroxy ethyl Thiamin diphosphate + Pyruvate | cytosol | 2.2.1.6 | ((ECOA_RS23480 or ECOA_RS01920 or ECOA_RS18765) and (ECOA_RS01915 or WP_001301948.1 or ECOA_RS23485 or ECOA_RS18760)) or (WP_000168421.1 or WP_000751612.1) | -
acetolactate synthase | H+ + 2 Pyruvate -> (S)-2-Acetolactate + CO2 | cytosol | 2.2.1.6 | WP_000751612.1 or WP_000168421.1 | -
(S)-2-Acetolactate isomerase | (S)-2-Acetolactate <-> 2-Oxo-3-hydroxyisovalerate | cytosol | 5.4.99.3, 1.1.1.86 | ECOA_RS23510 or WP_001301798.1 | -
ketol-acid reductoisomerase (2,3-dihydroxy-3-methylbutanoate) | (R)-2,3-Dihydroxy-3-methylbutanoate + NADP+ <-> 2-Oxo-3-hydroxyisovalerate + H+ + NADPH | cytosol | 1.1.1.86 | (ECOA_RS23510 or WP_001301798.1) or (ECOA_RS23510 or WP_001301798.1) | -
ketol-acid reductoisomerase (2,3-dihydroxy-3-methylbutanoate) | (R)-2,3-Dihydroxy-3-methylbutanoate + NADP+ <-> (S)-2-Acetolactate + H+ + NADPH | cytosol | 1.1.1.86 | (ECOA_RS23510 or WP_001301798.1) or (ECOA_RS23510 or WP_001301798.1) | -
Lipoamide synthase | S-Acetyldihydrolipoamide + Thiamine diphosphate -> Hydroxy ethyl Thiamin diphosphate + lipoamide | cytosol | 1.2.4.1 | WP_000003820.1 or ECOA_RS18595 | -
3-isopropylmalate dehydrogenase (EC 1.1.1.85) | 3-Carboxy-2-hydroxy-4-methylpentanoate + NAD+ <-> 3-Carboxy-4-methyl-2-oxopentanoate + H+ + NADH | cytosol | 1.1.1.85 | (ECOA_RS18780 or WP_000042351.1) or (ECOA_RS18780 or WP_000042351.1) | -
2-Oxo-4-methyl-3-carboxypentanoate decarboxylation | 3-Carboxy-4-methyl-2-oxopentanoate + H+ -> 4-methyl-2-oxopentanoate + CO2 | cytosol | 1.1.1.85 | ECOA_RS18780 or WP_000042351.1 | -
3-isopropylmalate dehydratase | 3-Carboxy-2-hydroxy-4-methylpentanoate <-> 2-Isopropylmaleate + H2O | cytosol | 4.2.1.33 | (ECOA_RS18790 or WP_000818246.1) or (ECOA_RS18785 or WP_001140649.1) or ((ECOA_RS18785 or WP_001140649.1) and (WP_000818246.1 or ECOA_RS18790)) | -
2-isopropylmalate hydratase | 2-Isopropylmaleate + H2O <-> 3-Carboxy-3-hydroxy-4-methylpentanoate | cytosol | 4.2.1.33 | (WP_000818246.1 or ECOA_RS18790) or (WP_001140649.1 or ECOA_RS18785) or ((ECOA_RS18790 or WP_000818246.1) and (ECOA_RS18785 or WP_001140649.1)) | -
2-Methylacetyl-CoA thiolase | 2-methylacetoacetyl-CoA(4-) + CoA -> Acetyl-CoA + Propanoyl-CoA | cytosol | 2.3.1.16 | WP_000438736.1 or WP_000531969.1 or ECOA_RS23870 or ECOA_RS0126165 | -
Methylmalonyl Coenzyme A Decarboxylase | H+ + (S)-methylmalonyl-CoA(5-) -> CO2 + Propanoyl-CoA | cytosol | 4.1.1.9 | WP_000122080.1 or ECOA_RS05185 | -
(2R,3S)-2-methylmalyl-CoA hydro-lyase (2-methylfumaryl-CoA-forming) | L-erythro-3-Methylmalyl-CoA <-> H2O + H+ + Mesaconyl-CoA | cytosol | - | ECOA_RS23875 or ECOA_RS0126160 | -